SRR9220244.asm1 (Gibbons-Lab/2021_microbiome_course_data): Aromatic Compound degradation
Organism: an organism or community that the file does not name
8 reactions and 7 genes.
The model file names no subsystems; reactions are grouped by the subsystem or pathway that their identifiers have in BiGG, VMH, KEGG or MetaCyc, so a group may be only a fragment of its pathway.

- Benzyl alcohol + NAD+ <-> Benzaldehyde + H+ + NADH in the cytosol. Benzyl alcohol dehydrogenase (EC 1.1.1.1, 1.1.1.21, 1.1.1.90), encoded by k141_144_32.
- Benzaldehyde + H2O + NAD+ <-> Benzoate + 2 H+ + NADH in the cytosol. Benzaldehyde dehydrogenase (EC 1.2.1.28, 1.2.1.29), encoded by k141_64_4.
- Fumarate + Toluene <-> Benzylsuccinate in the cytosol. Benzylsuccinate synthase (EC 4.1.99.11), encoded by k141_133_15 and k141_133_16.
- Benzylsuccinate + Succinyl-CoA <-> Benzylsuccinyl-CoA + Succinate in the cytosol. Benzylsuccinate CoA-transferase (EC 2.8.3.15), encoded by k141_152_5.
- Benzylsuccinyl-CoA + FAD <-> FADH2 + E-Phenylitaconyl-CoA in the cytosol. Benzylsuccinyl-CoA dehydrogenase, no gene assigned.
- H2O + E-Phenylitaconyl-CoA <-> (Hydroxymethylphenyl)succinyl-CoA in the cytosol. Phenylitaconyl-CoA hydratase (EC 4.2.1.-), encoded by k141_277_75.
- (Hydroxymethylphenyl)succinyl-CoA + NAD+ <-> H+ + NADH + O-Succinylbenzoyl-CoA in the cytosol. 2-[hydroxy(phenyl)methyl]-succinyl-CoA dehydrogenase, encoded by k141_64_120.
- 4-Hydroxybenzaldehyde + H2O + NAD+ <-> 4-Hydroxybenzoate + 2 H+ + NADH in the cytosol. 4-hydroxybenzaldehyde dehydrogenase (EC 1.2.1.28, 1.2.1.64), encoded by k141_64_4.

Genes: k141_144_32, k141_64_4, k141_152_5, k141_133_15, k141_133_16, k141_64_120, k141_277_75